bsubtilis (hollowjellyfish0405/GEM-Analysis-gapseq-AlphaGEM-Zebrafish): bile acids 3-O-epimerization
Organism: an organism or community that the file does not name
4 reactions and 2 genes.

1. 3beta-hydroxysteroid dehydrogenase (rxn21855_c0), EC 1.1.1.391
   H+ + NADH + (5beta,7alpha,12alpha)-7,12-dihydroxy-3-oxocholan-24-oate <-> NAD + (3beta,5beta,7alpha,12alpha)-3,7,12-trihydroxycholan-24-oate  (cytosol)
   Genes: sp_P12310_P12310 or sp_P80869_P80869

2. 3beta-hydroxycholanate 3-dehydrogenase (NAD+) forming isoLCA (rxn41954_c0), EC 1.1.1.391
   NAD + Isolithocholate <-> H+ + NADH + 3-Oxo-5beta-cholanate  (cytosol)
   Genes: sp_P12310_P12310 or sp_P80869_P80869

3. 3beta-hydroxycholanate 3-dehydrogenase (NAD+) forming isoDCA (rxn42927_c0), EC 1.1.1.391
   NAD + 3beta,12alpha-dihydroxy-5beta-cholan-24-oate <-> H+ + NADH + (5beta,12alpha)-12-hydroxy-3-oxocholan-24-oate  (cytosol)
   Genes: sp_P12310_P12310 or sp_P80869_P80869

4. 3-beta hydroxysteroid dehydrogenase, NAD+ dependent (rxn90076_c0), EC 1.1.1.391
   H+ [cytosol] + NADH [cytosol] + (5beta,7alpha,12alpha)-7,12-dihydroxy-3-oxocholan-24-oate [extracellular space] <-> NAD [cytosol] + (3beta,5beta,7alpha,12alpha)-3,7,12-trihydroxycholan-24-oate [extracellular space]
   Genes: sp_P12310_P12310 or sp_P80869_P80869

Genes: sp_P12310_P12310, sp_P80869_P80869